fucose degradation in an organism or community that the file does not name
Subsystem of output_pathwaytools_UTI89 (PaulineGHG/aucomana), a genome-scale metabolic model of an organism or community that the file does not name. It holds 3 reactions and 4 genes.

reaction | equation | compartment | EC | gene rule | PMID
L-fucose isomerase | α-L-fucopyranose <-> L-fuculose | cytosol | - | UTI89_C3174 | -
L-fuculokinase | L-fuculose + ATP -> H+ + L-fuculose 1-phosphate + ADP | cytosol | - | UTI89_C3175 | -
hypothetical aldolase class II protein YgbL | L-fuculose 1-phosphate -> glycerone phosphate + (S)-lactaldehyde | cytosol | - | (UTI89_C3171) or (UTI89_C3104) | -